Pathway: Metabolic pathways - Hemitrygon akajei (red stingray) (part 8 of 11)
KEGG pathway haka01100
Organism: Hemitrygon akajei (red stingray) (Eukaryotes > Animals > other Vertebrates > Cartilaginous fishes)
Projected from a reference pathway through KEGG orthologs, so not all of it need apply to this organism.

Further reactions:
  Riboflavin <=> FMN. FMN + H2O <=> Riboflavin + Orthophosphate (R00548, EC 3.1.3.2). Catalysed by tartrate-resistant acid phosphatase type 5: acp5b (140736550), 140740216; lysosomal acid phosphatase: 140729396, acp2 (140729397).
  Thiamin diphosphate <=> Thiamin monophosphate. Thiamin diphosphate + H2O <=> Thiamin monophosphate + Orthophosphate (R00615, EC 3.6.1.15). Catalysed by nucleoside-triphosphatase: ntpcr.
  Thiamin diphosphate <=> Thiamin triphosphate. Thiamin triphosphate + H2O <=> Thiamin diphosphate + Orthophosphate (R00618, EC 3.6.1.28). Catalysed by thiamine-triphosphatase: thtpa (140716583).
  1-Phosphatidyl-D-myo-inositol <=> Inositol 1-phosphate. 1-Phosphatidyl-D-myo-inositol + H2O <=> Inositol 1-phosphate + 1,2-Diacyl-sn-glycerol (R03332, EC 3.1.4.11). Catalysed by phosphatidylinositol phospholipase C, gamma-1: 140729142, plcg1; phosphatidylinositol phospholipase C, delta: plcd4b, plcd1a, 140741074, 140741096; phosphatidylinositol phospholipase C, beta: 140717682, 140725227, plcb4a, plcb1; phosphatidylinositol phospholipase C, gamma-2: plcg2; phosphatidylinositol phospholipase C, epsilon: plce1; phosphatidylinositol phospholipase C, eta: plch2a, plch1.
  Inositol 1-phosphate <=> myo-Inositol. Inositol 1-phosphate + H2O <=> myo-Inositol + Orthophosphate (R01185, EC 3.1.3.25). Catalysed by myo-inositol-1(or 4)-monophosphatase: impa1, impa2.
  myo-Inositol + CDP-diacylglycerol <=> 1-Phosphatidyl-D-myo-inositol. CDP-diacylglycerol + myo-Inositol <=> CMP + 1-Phosphatidyl-D-myo-inositol (R01802, EC 2.7.8.11). Catalysed by CDP-diacylglycerol--inositol 3-phosphatidyltransferase: cdipt (140719440).
  1-Phosphatidyl-D-myo-inositol <=> 1-Phosphatidyl-1D-myo-inositol 3-phosphate. ATP + 1-Phosphatidyl-D-myo-inositol <=> ADP + 1-Phosphatidyl-1D-myo-inositol 3-phosphate (R03362, EC 2.7.1.137, 2.7.1.154). Catalysed by phosphatidylinositol 3-kinase: pik3c3 (140737729); phosphatidylinositol-4-phosphate 3-kinase: pik3c2b (140717260), pik3c2a (140729546), 140738611.
  1-Phosphatidyl-D-myo-inositol <=> 1-Phosphatidyl-1D-myo-inositol 3-phosphate. 1-Phosphatidyl-1D-myo-inositol 3-phosphate + H2O <=> 1-Phosphatidyl-D-myo-inositol + Orthophosphate (R03363, EC 3.1.3.64, 3.1.3.67). Catalysed by myotubularin: 140734181; phosphatidylinositol-3,4,5-trisphosphate 3-phosphatase and dual-specificity protein phosphatase PTEN: 140715319.
  1-Phosphatidyl-D-myo-inositol <=> 1-Phosphatidyl-1D-myo-inositol 4-phosphate. 1-Phosphatidyl-1D-myo-inositol 4-phosphate + H2O <=> 1-Phosphatidyl-D-myo-inositol + Orthophosphate (R11680, EC 3.1.3.-). Catalysed by phosphatidylinositol 4-phosphatase: sacm1lb (140713790); phosphatidylinositol 4-phosphatase: inpp5f (140715464), 140734991.
  1-Phosphatidyl-1D-myo-inositol 4-phosphate <=> 1-Phosphatidyl-D-myo-inositol 4,5-bisphosphate. 1-Phosphatidyl-D-myo-inositol 4,5-bisphosphate + H2O <=> 1-Phosphatidyl-1D-myo-inositol 4-phosphate + Orthophosphate (R04404, EC 3.1.3.36). Catalysed by inositol polyphosphate 5-phosphatase INPP5B/F: inpp5b (140719617), ocrl (140734373); inositol polyphosphate 5-phosphatase INPP5E: inpp5e (140731071); synaptojanin: synj1 (140727571), 140730541.
  1-Phosphatidyl-1D-myo-inositol 4-phosphate <=> 1-Phosphatidyl-1D-myo-inositol 3,4-bisphosphate. ATP + 1-Phosphatidyl-1D-myo-inositol 4-phosphate <=> ADP + 1-Phosphatidyl-1D-myo-inositol 3,4-bisphosphate (R05795, EC 2.7.1.154). Catalysed by phosphatidylinositol-4-phosphate 3-kinase: pik3c2b, pik3c2a, 140738611.
  1-Phosphatidyl-1D-myo-inositol 3,4-bisphosphate <=> 1-Phosphatidyl-1D-myo-inositol 3-phosphate. 1-Phosphatidyl-1D-myo-inositol 3,4-bisphosphate + H2O <=> 1-Phosphatidyl-1D-myo-inositol 3-phosphate + Orthophosphate (R07299, EC 3.1.3.66). Catalysed by inositol polyphosphate-4-phosphatase: inpp4b, 140726984.
  (GlcN)1 (Ino(acyl)-P)1 (Man)3 (EtN)1 (P)1 <=> (GlcN)1 (Ino(acyl)-P)1 (Man)4 (EtN)1 (P)1. Dolichyl phosphate D-mannose + G00149 <=> Dolichyl phosphate + G00140 (R07129, EC 2.4.1.-). Catalysed by GPI mannosyltransferase 4: 140725641.
  (GlcN)1 (Ino(acyl)-P)1 (Man)4 (EtN)1 (P)1 <=> (GlcN)1 (Ino(acyl)-P)1 (Man)4 (EtN)2 (P)2. Phosphatidylethanolamine + G00140 <=> 1,2-Diacyl-sn-glycerol + G00141 (R05923, EC 2.7.-.-). Catalysed by GPI ethanolamine phosphate transferase 2/3 subunit F: pigf.
  (GlcN)1 (Ino(acyl)-P)1 (Man)4 (EtN)2 (P)2 <=> (GlcN)1 (Ino(acyl)-P)1 (Man)4 (EtN)3 (P)3. Phosphatidylethanolamine + G00141 <=> 1,2-Diacyl-sn-glycerol + G00151 (R05924, EC 2.7.-.-). Catalysed by GPI ethanolamine phosphate transferase 2/3 subunit F: pigf; ethanolamine phosphate transferase 2 subunit G: pigg.
  2-Polyprenyl-6-methoxyphenol <=> 2-Polyprenyl-6-methoxy-1,4-benzoquinone. 2-Polyprenyl-6-methoxyphenol + Oxygen <=> 2-Polyprenyl-6-methoxy-1,4-benzoquinone + H2O (R08773, EC 1.14.13.-). Catalysed by 4-hydroxy-3-polyprenylbenzoate 5-hydroxylase / 2-methoxy-6-polyprenylphenol 4-hydroxylase: coq6.
  2-Polyprenyl-6-methoxy-1,4-benzoquinone <=> 2-Polyprenyl-3-methyl-6-methoxy-1,4-benzoquinone. 2-Polyprenyl-6-methoxy-1,4-benzoquinone + S-Adenosyl-L-methionine <=> 2-Polyprenyl-3-methyl-6-methoxy-1,4-benzoquinone + S-Adenosyl-L-homocysteine (R08774). Catalysed by 2-methoxy-6-polyprenyl-1,4-benzoquinol methylase: coq5.
  L-Homocysteine <=> L-Methionine. S-Methyl-L-methionine + L-Homocysteine <=> 2 L-Methionine (R11063, EC 2.1.1.10). Catalysed by homocysteine S-methyltransferase: 140726624.
  Sucrose <=> D-Glucose + D-Fructose. Sucrose + H2O <=> D-Fructose + D-Glucose (R00801, EC 3.2.1.20). Catalysed by maltase-glucoamylase: si; lysosomal alpha-glucosidase: 140714697, gaa (140714698), gaa2 (140735662).
  D-Glucose 1-phosphate <=> alpha-D-Glucose 1,6-bisphosphate. 3-Phospho-D-glyceroyl phosphate + D-Glucose 1-phosphate <=> 3-Phospho-D-glycerate + alpha-D-Glucose 1,6-bisphosphate (R01660, EC 2.7.1.106). Catalysed by glucose-1,6-bisphosphate synthase: 140727108.
  D-Glucuronolactone <=> D-Glucarate. D-Glucuronolactone + NAD+ + 2 H2O <=> D-Glucarate + NADH + H+ (R02957, EC 1.2.1.3). Catalysed by aldehyde dehydrogenase (NAD+): 140731621; aldehyde dehydrogenase family 9 member A1: 140737235; aldehyde dehydrogenase family 7 member A1: aldh7a1.
  L-Arabitol <=> L-Arabinose. L-Arabitol + NAD+ <=> L-Arabinose + NADH + H+ (R01758, EC 1.1.1.21). Catalysed by aldehyde reductase: 140734664.
  L-Arabitol <=> L-Arabinose. L-Arabitol + NADP+ <=> L-Arabinose + NADPH + H+ (R01759, EC 1.1.1.21). Catalysed by aldehyde reductase: 140734664.
  (GlcNAc)3 (Man)3 (Asn)1 <=> (GlcNAc)3 (LFuc)1 (Man)3 (Asn)1. GDP-L-fucose + G00014 <=> GDP + G10770 (R09319, EC 2.4.1.68). Catalysed by glycoprotein 6-alpha-L-fucosyltransferase: 140725132.
  (Gal)1 (GlcNAc)3 (LFuc)1 (Man)3 (Asn)1 <=> (Gal)1 (GlcNAc)2 (LFuc)1 (Man)3 (Asn)1. G13057 + H2O <=> N-Acetyl-D-glucosamine + G13058 (R09323, EC 3.2.1.52). Catalysed by hexosaminidase: 140714615.
  Indole-3-acetaldehyde <=> Indole-3-acetate. Indole-3-acetaldehyde + NAD+ + H2O <=> Indole-3-acetate + NADH + H+ (R02678, EC 1.2.1.3). Catalysed by aldehyde dehydrogenase (NAD+): 140731621; aldehyde dehydrogenase family 9 member A1: 140737235; aldehyde dehydrogenase family 7 member A1: aldh7a1.
  L-Formylkynurenine <=> Formylanthranilate. L-Formylkynurenine + H2O <=> Formylanthranilate + L-Alanine (R03936, EC 3.7.1.3). Catalysed by kynureninase: kynu.
  Formylanthranilate <=> Anthranilate. Formylanthranilate + H2O <=> Formate + Anthranilate (R00988, EC 3.5.1.9). Catalysed by arylformamidase: afmid.
  Anthranilate <=> L-Kynurenine. L-Kynurenine + H2O <=> Anthranilate + L-Alanine (R00987, EC 3.7.1.3). Catalysed by kynureninase: kynu.
  L-Kynurenine <=> 4-(2-Aminophenyl)-2,4-dioxobutanoate. L-Kynurenine + 2-Oxoglutarate <=> 4-(2-Aminophenyl)-2,4-dioxobutanoate + L-Glutamate (R01956, EC 2.6.1.7). Catalysed by kynurenine/2-aminoadipate aminotransferase: aadat.
  3-Hydroxyanthranilate <=> Cinnavalininate. 2 3-Hydroxyanthranilate + 4 Oxygen <=> Cinnavalininate + 2 Superoxide + 2 Hydrogen peroxide + 2 H+ (R02670, EC 1.11.1.6). Catalysed by catalase: cat.
  Nicotinate D-ribonucleotide <=> Deamino-NAD+. Deamino-NAD+ + H2O <=> AMP + Nicotinate D-ribonucleotide (R03004, EC 3.6.1.22). Catalysed by NAD+ diphosphatase: nudt13 (140714297), nudt12 (140739665).
  Nicotinate D-ribonucleotide <=> Nicotinate D-ribonucleoside. Nicotinate D-ribonucleotide + H2O <=> Nicotinate D-ribonucleoside + Orthophosphate (R03346, EC 3.1.3.5). Catalysed by 5'-nucleotidase: 140729559, 140733538, 140735330.
  Nicotinate D-ribonucleoside <=> Nicotinate. Nicotinate D-ribonucleoside + Orthophosphate <=> Nicotinate + alpha-D-Ribose 1-phosphate + H+ (R02295, EC 2.4.2.1). Catalysed by purine-nucleoside phosphorylase: 140716476, pnp4a.
  Nicotinate D-ribonucleotide <=> Nicotinate D-ribonucleoside. Nicotinate D-ribonucleotide + ADP <=> Nicotinate D-ribonucleoside + ATP (R03347, EC 2.7.1.173). Catalysed by nicotinamide/nicotinate riboside kinase: mibp (140739976), 140740646.
  NAD+ <=> Nicotinamide. NAD+ + H2O <=> Nicotinamide + ADP-ribose (R00102, EC 3.2.2.6). Catalysed by NAD(+) hydrolase SARM1: sarm1 (140731569).
  NAD+ <=> Nicotinamide. NAD+ + Histone N6-acetyl-L-lysine + H2O <=> Nicotinamide + Histone-L-lysine + O-Acetyl-ADP-ribose + H+ (R10633, EC 2.3.1.286). Catalysed by NAD-dependent protein deacetylase sirtuin 1: sirt1 (140715273); NAD-dependent protein deacetylase sirtuin 2: sirt2 (140737382); NAD-dependent protein deacetylase sirtuin 3: sirt3 (140729781); NAD-dependent protein deacetylase sirtuin 5: sirt5 (140713606); NAD-dependent protein deacetylase sirtuin 6: sirt6 (140740025); NAD-dependent protein deacetylase sirtuin 7: sirt7 (140714711).
  NAD+ <=> Nicotinamide. NAD+ + Protein N6-acetyl-L-lysine + H2O <=> Nicotinamide + Protein lysine + O-Acetyl-ADP-ribose + H+ (R10634, EC 2.3.1.286). Catalysed by NAD-dependent protein deacetylase sirtuin 1: sirt1; NAD-dependent protein deacetylase sirtuin 2: sirt2; NAD-dependent protein deacetylase sirtuin 3: sirt3; NAD-dependent protein deacetylase sirtuin 5: sirt5; NAD-dependent protein deacetylase sirtuin 6: sirt6; NAD-dependent protein deacetylase sirtuin 7: sirt7.
  NAD+ <=> NADP+. NADPH + NAD+ + H+ <=> NADP+ + NADH + H+ (R13176, EC 7.1.1.1). Catalysed by proton-translocating NAD(P)+ transhydrogenase: 140718863.
  dGDP <=> dGTP. dGTP + Pyruvate <=> dGDP + Phosphoenolpyruvate (R01858, EC 2.7.1.40). Catalysed by pyruvate kinase: pkma.
  dGDP <=> dGMP. ATP + dGMP <=> ADP + dGDP (R02090, EC 2.7.4.8). Catalysed by guanylate kinase: guk1a.
  dCDP <=> dCMP. ATP + dCMP <=> ADP + dCDP (R01665, EC 2.7.4.14). Catalysed by UMP-CMP kinase: cmpk1.
  Links Enzyme N6-(lipoyl)lysine + 4-Methyl-2-oxopentanoate and [Dihydrolipoyllysine-residue (2-methylpropanoyl)transferase] S-(3-methylbutanoyl)dihydrolipoyllysine. 4-Methyl-2-oxopentanoate + Enzyme N6-(lipoyl)lysine <=> [Dihydrolipoyllysine-residue (2-methylpropanoyl)transferase] S-(3-methylbutanoyl)dihydrolipoyllysine + CO2 (R01702, EC 1.2.4.4). Catalysed by 2-oxoisovalerate dehydrogenase E1 component subunit alpha: bckdha; 2-oxoisovalerate dehydrogenase E1 component subunit beta: bckdhb.
  L-Arginine <=> N(omega)-Hydroxyarginine. L-Arginine + Oxygen + NADPH + H+ <=> N(omega)-Hydroxyarginine + NADP+ + H2O (R00558, EC 1.14.13.39). Catalysed by nitric-oxide synthase, brain: nos1 (140738285); nitric-oxide synthase, inducible: 140731645.
  N(omega)-Hydroxyarginine <=> Nitric oxide. NADPH + 2 N(omega)-Hydroxyarginine + 2 Oxygen + H+ <=> NADP+ + 2 Nitric oxide + 2 L-Citrulline + 2 H2O (R00111, EC 1.14.13.39). Catalysed by nitric-oxide synthase, brain: nos1; nitric-oxide synthase, inducible: 140731645.
  4-Guanidinobutanoate <=> 4-Aminobutanoate. L-Arginine + 4-Aminobutanoate <=> L-Ornithine + 4-Guanidinobutanoate (R01989, EC 2.1.4.1). Catalysed by glycine amidinotransferase: gatm.
  4-Aminobutanoate <=> Homocarnosine. Homocarnosine + H2O <=> 4-Aminobutanoate + L-Histidine (R01992, EC 3.4.13.18). Catalysed by cytosolic nonspecific dipeptidase: cndp2.
  4-Guanidinobutanoate <=> 4-Aminobutanoate. 4-Guanidinobutanoate + H2O <=> 4-Aminobutanoate + Urea (R01990, EC 3.5.3.7). Catalysed by taurocyamine/4-guanidinobutanoate/3-guanidinopropanoate hydrolase: agmat (140718312).
  D-Arginine <=> 5-Guanidino-2-oxopentanoate. D-Arginine + H2O + Oxygen <=> 5-Guanidino-2-oxopentanoate + Ammonia + Hydrogen peroxide (R02923, EC 1.4.3.3). Catalysed by D-amino-acid oxidase: 140738491.
  L-Citrulline <=> L-Arginine. 2 L-Arginine + 4 Oxygen + 3 NADPH + 3 H+ <=> 2 Nitric oxide + 2 L-Citrulline + 3 NADP+ + 4 H2O (R00557, EC 1.14.13.39). Catalysed by nitric-oxide synthase, brain: nos1; nitric-oxide synthase, inducible: 140731645.
  Pyridoxal phosphate <=> Pyridoxamine phosphate. Pyridoxamine phosphate + H2O + Oxygen <=> Pyridoxal phosphate + Ammonia + Hydrogen peroxide (R00277, EC 1.4.3.5). Catalysed by pyridoxamine 5'-phosphate oxidase: pnpo.
  Pyridoxamine phosphate <=> Pyridoxamine. ATP + Pyridoxamine <=> ADP + Pyridoxamine phosphate (R02493, EC 2.7.1.35). Catalysed by pyridoxine kinase: 140727454.
  Pyridoxamine phosphate <=> Pyridoxamine. Pyridoxamine + Orthophosphate <=> Pyridoxamine phosphate + H2O (R02494, EC 3.1.3.74). Catalysed by pyridoxal phosphatase: pdxp; pyridoxal phosphate phosphatase PHOSPHO2: phospho2.
  D-Gluconic acid <=> D-Glucono-1,5-lactone. D-Glucono-1,5-lactone + H2O <=> D-Gluconic acid (R01519, EC 3.1.1.17). Catalysed by gluconolactonase: rgn, 140727012.
  D-Gluconic acid <=> 6-Phospho-D-gluconate. ATP + D-Gluconic acid <=> ADP + 6-Phospho-D-gluconate (R01737, EC 2.7.1.12). Catalysed by gluconokinase: 140741044.
  Tryptamine <=> Indole-3-acetaldehyde. Tryptamine + H2O + Oxygen <=> Indole-3-acetaldehyde + Ammonia + Hydrogen peroxide (R02173, EC 1.4.3.4). Catalysed by monoamine oxidase: maoa, 140734072.
  Pregnenolone <=> 3beta-Hydroxypregn-5-en-20-one sulfate. Pregnenolone + Sulfate <=> 3beta-Hydroxypregn-5-en-20-one sulfate + H2O (R08942, EC 3.1.6.2). Catalysed by steryl-sulfatase: 140727047.
  Pregnenolone <=> 3beta-Hydroxypregn-5-en-20-one sulfate. Pregnenolone + 3'-Phosphoadenylyl sulfate <=> 3beta-Hydroxypregn-5-en-20-one sulfate + Adenosine 3',5'-bisphosphate (R08978, EC 2.8.2.2). Catalysed by alcohol sulfotransferase: 140714829.
  17alpha-Hydroxyprogesterone <=> Androstenedione. 17alpha-Hydroxyprogesterone + [Reduced NADPH---hemoprotein reductase] + Oxygen <=> Androstenedione + Acetate + [Oxidized NADPH---hemoprotein reductase] + H2O (R08518, EC 1.14.14.32). Catalysed by steroid 17alpha-monooxygenase / 17alpha-hydroxyprogesterone deacetylase: cyp17a1.
  Androstenedione <=> 11beta-Hydroxyandrost-4-ene-3,17-dione. 2 Reduced adrenal ferredoxin + Androstenedione + Oxygen + 2 H+ <=> 11beta-Hydroxyandrost-4-ene-3,17-dione + 2 Oxidized adrenal ferredoxin + H2O (R02725, EC 1.14.15.4). Catalysed by steroid 11beta-monooxygenase: 140736351.
  11beta-Hydroxyandrost-4-ene-3,17-dione <=> Adrenosterone. 11beta-Hydroxyandrost-4-ene-3,17-dione + NADP+ <=> Adrenosterone + NADPH + H+ (R04758, EC 1.1.1.146). Catalysed by corticosteroid 11-beta-dehydrogenase isozyme 1: 140739814.
  Androstenedione <=> 5alpha-Androstane-3,17-dione. 5alpha-Androstane-3,17-dione + NADP+ <=> Androstenedione + NADPH + H+ (R10242, EC 1.3.1.22). Catalysed by 3-oxo-5-alpha-steroid 4-dehydrogenase 1: srd5a1; 3-oxo-5-alpha-steroid 4-dehydrogenase 3 / polyprenol reductase: srd5a3.
  5alpha-Androstane-3,17-dione <=> Dihydrotestosterone. 5alpha-Androstane-3,17-dione + NADPH + H+ <=> Dihydrotestosterone + NADP+ (R13220, EC 1.1.1.64). Catalysed by testosterone 17beta-dehydrogenase (NADP+): hsd17b3.
  Progesterone <=> 5beta-Pregnane-3,20-dione. 5beta-Pregnane-3,20-dione + Acceptor <=> Progesterone + Reduced acceptor (R02215, EC 1.3.99.6). Catalysed by 3-oxo-5-beta-steroid 4-dehydrogenase: 140734662.
  Progesterone <=> 11beta-Hydroxyprogesterone. Progesterone + 2 Reduced ferredoxin + Oxygen + 2 H+ <=> 11beta-Hydroxyprogesterone + 2 Oxidized ferredoxin + H2O (R02218, EC 1.14.15.4). Catalysed by steroid 11beta-monooxygenase: 140736351.
  11beta-Hydroxyprogesterone <=> Corticosterone. 11beta-Hydroxyprogesterone + [Reduced NADPH---hemoprotein reductase] + Oxygen <=> Corticosterone + [Oxidized NADPH---hemoprotein reductase] + H2O (R03849, EC 1.14.14.16). Catalysed by steroid 21-monooxygenase: cyp21a2.
  Progesterone <=> 5beta-Pregnane-3,20-dione. Progesterone + NADPH + H+ <=> 5beta-Pregnane-3,20-dione + NADP+ (R02219, EC 1.3.1.3). Catalysed by 3-oxo-5-beta-steroid 4-dehydrogenase: 140734662.
  Dehydroepiandrosterone <=> Dehydroepiandrosterone sulfate. Dehydroepiandrosterone sulfate + H2O <=> Dehydroepiandrosterone + Sulfate (R03404, EC 3.1.6.2). Catalysed by steryl-sulfatase: 140727047.
  Dehydroepiandrosterone <=> Dehydroepiandrosterone sulfate. 3'-Phosphoadenylyl sulfate + Dehydroepiandrosterone <=> Adenosine 3',5'-bisphosphate + Dehydroepiandrosterone sulfate (R03405, EC 2.8.2.2). Catalysed by alcohol sulfotransferase: 140714829.
  Estrone <=> Estradiol-17beta. Estradiol-17beta + NAD+ <=> Estrone + NADH + H+ (R02352, EC 1.1.1.62). Catalysed by 17beta-estradiol 17-dehydrogenase / very-long-chain 3-oxoacyl-CoA reductase: 140729343; 17beta-estradiol 17-dehydrogenase / 3alpha(17beta)-hydroxysteroid dehydrogenase (NAD+): hsd17b2; 17beta-estradiol 17-dehydrogenase / 3alpha(17beta)-hydroxysteroid dehydrogenase (NAD+) / 3-oxoacyl-[acyl-carrier protein] reductase alpha subunit: hsd17b8; 17beta-estradiol 17-dehydrogenase / 3beta-hydroxysteroid 3-dehydrogenase: hsd17b7.
  Estradiol-17beta <=> 19-Oxotestosterone. 19-Oxotestosterone + Oxygen + [Reduced NADPH---hemoprotein reductase] <=> Estradiol-17beta + Formate + [Oxidized NADPH---hemoprotein reductase] + H2O (R03087, EC 1.14.14.14). Catalysed by aromatase: cyp19a1a.
  19-Oxotestosterone <=> 19-Hydroxytestosterone. 19-Hydroxytestosterone + [Reduced NADPH---hemoprotein reductase] + Oxygen <=> 19-Oxotestosterone + [Oxidized NADPH---hemoprotein reductase] + 2 H2O (R04761, EC 1.14.14.14). Catalysed by aromatase: cyp19a1a.
  19-Hydroxytestosterone <=> Testosterone. Testosterone + [Reduced NADPH---hemoprotein reductase] + Oxygen <=> 19-Hydroxytestosterone + [Oxidized NADPH---hemoprotein reductase] + H2O (R02501, EC 1.14.14.14). Catalysed by aromatase: cyp19a1a.
  Testosterone <=> Androstenediol. Testosterone + H+ + NADH <=> Androstenediol + NAD+ (R02499, EC 1.1.1.145, 5.3.3.1). Catalysed by 3beta-hydroxy-Delta5-steroid dehydrogenase / steroid Delta-isomerase: hsd3b1.
  Estriol <=> 16alpha-Hydroxyestrone. Estriol + NAD+ <=> 16alpha-Hydroxyestrone + NADH + H+ (R04681, EC 1.1.1.62). Catalysed by 17beta-estradiol 17-dehydrogenase / very-long-chain 3-oxoacyl-CoA reductase: 140729343; 17beta-estradiol 17-dehydrogenase / 3alpha(17beta)-hydroxysteroid dehydrogenase (NAD+): hsd17b2; 17beta-estradiol 17-dehydrogenase / 3alpha(17beta)-hydroxysteroid dehydrogenase (NAD+) / 3-oxoacyl-[acyl-carrier protein] reductase alpha subunit: hsd17b8; 17beta-estradiol 17-dehydrogenase / 3beta-hydroxysteroid 3-dehydrogenase: hsd17b7.
  Estriol <=> 16alpha-Hydroxyestrone. Estriol + NADP+ <=> 16alpha-Hydroxyestrone + NADPH + H+ (R04682, EC 1.1.1.62). Catalysed by 17beta-estradiol 17-dehydrogenase / very-long-chain 3-oxoacyl-CoA reductase: 140729343; 17beta-estradiol 17-dehydrogenase / 3alpha(17beta)-hydroxysteroid dehydrogenase (NAD+): hsd17b2; 17beta-estradiol 17-dehydrogenase / 3alpha(17beta)-hydroxysteroid dehydrogenase (NAD+) / 3-oxoacyl-[acyl-carrier protein] reductase alpha subunit: hsd17b8; 17beta-estradiol 17-dehydrogenase / 3beta-hydroxysteroid 3-dehydrogenase: hsd17b7.
  Estrone <=> Estradiol-17beta. Estradiol-17beta + NADP+ <=> Estrone + NADPH + H+ (R02353, EC 1.1.1.62). Catalysed by 17beta-estradiol 17-dehydrogenase / very-long-chain 3-oxoacyl-CoA reductase: 140729343; 17beta-estradiol 17-dehydrogenase / 3alpha(17beta)-hydroxysteroid dehydrogenase (NAD+): hsd17b2; 17beta-estradiol 17-dehydrogenase / 3alpha(17beta)-hydroxysteroid dehydrogenase (NAD+) / 3-oxoacyl-[acyl-carrier protein] reductase alpha subunit: hsd17b8; 17beta-estradiol 17-dehydrogenase / 3beta-hydroxysteroid 3-dehydrogenase: hsd17b7.
  Thymine <=> Thymidine. Thymidine + Orthophosphate <=> Thymine + 2-Deoxy-D-ribose 1-phosphate (R01570, EC 2.4.2.4). Catalysed by thymidine phosphorylase: tymp (140738901).
  Thymidine <=> dTMP. ATP + Thymidine <=> ADP + dTMP (R01567, EC 2.7.1.21). Catalysed by thymidine kinase: tk1 (140714742), tk2 (140740859).
  dTMP <=> dTDP. dTDP + H2O <=> dTMP + Orthophosphate (R02092, EC 3.6.1.5). Catalysed by apyrase: entpd1, entpd3.
  dTDP <=> dTTP. dTTP + H2O <=> dTDP + Orthophosphate (R02095, EC 3.6.1.5). Catalysed by apyrase: entpd1, entpd3.
  dTTP <=> dTMP. dTTP + H2O <=> dTMP + Diphosphate (R11323, EC 3.6.1.-). Catalysed by putative bifunctional nucleoside triphosphate pyrophosphatase / methyltransferase: asmtl.
  Thymidine <=> dTMP. dTMP + H2O <=> Thymidine + Orthophosphate (R01569, EC 3.1.3.5, 3.1.3.89). Catalysed by 5'-nucleotidase: 140729559, 140733538, 140735330; 5'-deoxynucleotidase: hddc2.
  iGb3-Cer + UDP-N-acetyl-D-galactosamine <=> iGb4-Cer. UDP-N-acetyl-D-galactosamine + iGb3-Cer <=> UDP + iGb4-Cer (R11321, EC 2.4.1.79). Catalysed by galactosylgalactosylglucosylceramide beta-D-acetylgalactosaminyltransferase: 140725487.
  Thomsen-Friedenreich antigen <=> Sialyl T antigen. CMP-N-acetylneuraminate + Thomsen-Friedenreich antigen <=> CMP + Sialyl T antigen (R05913, EC 2.4.3.4). Catalysed by beta-galactoside alpha-2,3-sialyltransferase (sialyltransferase 4B): st3gal2 (140740493).
  Sialyl T antigen <=> (Gal)1 (GalNAc)1 (Neu5Ac)2 (Ser/Thr)1. CMP-N-acetylneuraminate + Sialyl T antigen <=> CMP + G00027 (R05914, EC 2.4.3.3, 2.4.3.7). Catalysed by N-acetylgalactosaminide alpha-2,6-sialyltransferase (sialyltransferase 7C): st6galnac3 (140736725), 140740272; alpha-N-acetylgalactosaminide alpha-2,6-sialyltransferase (sialyltransferase 7B): st6galnac (140714759).
  (GalNAc)1 (GlcNAc)1 (Ser/Thr)1 <=> (Gal)1 (GalNAc)1 (GlcNAc)1 (Ser/Thr)1. UDP-D-galactose + G00031 <=> UDP + G00032 (R07628, EC 2.4.1.-). Catalysed by beta-1,4-galactosyltransferase 5: 140736014.
  Biotin <=> Biotinyl-5'-AMP. ATP + Biotin <=> Diphosphate + Biotinyl-5'-AMP (R01074, EC 6.3.4.10, 6.3.4.11, 6.3.4.15, 6.3.4.9). Catalysed by biotin---protein ligase: hlcs (140727518).
  Biotinyl-5'-AMP <=> Holo-[carboxylase]. Biotinyl-5'-AMP + Apo-[carboxylase] <=> AMP + Holo-[carboxylase] (R05145, EC 6.3.4.10, 6.3.4.11, 6.3.4.15, 6.3.4.9). Catalysed by biotin---protein ligase: hlcs.
  HCO3- <=> CO2. HCO3- + H+ <=> CO2 + H2O (R10092, EC 4.2.1.1). Catalysed by carbonic anhydrase 4: 140719389, ca4a (140731765).
  Starch <=> alpha-D-Glucose. Starch + H2O <=> D-Glucose + Starch (R01790, EC 3.2.1.3). Catalysed by maltase-glucoamylase: si.
  Starch <=> Dextrin. Starch <=> Dextrin + Maltose (R02112, EC 3.2.1.1). Catalysed by alpha-amylase: 140736663.
  Maltodextrin <=> Maltose. Maltodextrin + H2O <=> Maltose (R11262, EC 3.2.1.1). Catalysed by alpha-amylase: 140736663.
  Maltose <=> D-Glucose. Maltose + H2O <=> 2 D-Glucose (R00028, EC 3.2.1.20). Catalysed by maltase-glucoamylase: si; lysosomal alpha-glucosidase: 140714697, gaa, gaa2.
  S-Adenosyl-L-homocysteine <=> S-Adenosyl-L-methionine. S-Adenosyl-L-methionine + Glycine <=> S-Adenosyl-L-homocysteine + Sarcosine (R00367, EC 2.1.1.20). Catalysed by glycine N-methyltransferase: gnmt (140733145).
  6-Pyruvoyltetrahydropterin <=> 6-Lactoyl-5,6,7,8-tetrahydropterin. 6-Lactoyl-5,6,7,8-tetrahydropterin + NADP+ <=> 6-Pyruvoyltetrahydropterin + NADPH + H+ (R04285, EC 1.1.1.21). Catalysed by aldehyde reductase: 140734664.
  6-Lactoyl-5,6,7,8-tetrahydropterin <=> Tetrahydrobiopterin. Tetrahydrobiopterin + NADP+ <=> 6-Lactoyl-5,6,7,8-tetrahydropterin + NADPH + H+ (R01813, EC 1.1.1.153). Catalysed by sepiapterin reductase: 140726117.
  Tetrahydrobiopterin <=> Dihydrobiopterin. Dihydrobiopterin + NADH + H+ <=> Tetrahydrobiopterin + NAD+ (R01793, EC 1.5.1.34). Catalysed by dihydropteridine reductase: 140738000.
  7,8-Dihydrobiopterin <=> Sepiapterin. 7,8-Dihydrobiopterin + NADP+ <=> Sepiapterin + NADPH + H+ (R02975, EC 1.1.1.153). Catalysed by sepiapterin reductase: 140726117.
  Tetrahydrobiopterin <=> Dihydrobiopterin. Dihydrobiopterin + NADPH + H+ <=> Tetrahydrobiopterin + NADP+ (R01794, EC 1.5.1.34). Catalysed by dihydropteridine reductase: 140738000.
  Tetrahydrobiopterin <=> 4a-Hydroxytetrahydrobiopterin. L-Phenylalanine + Tetrahydrobiopterin + Oxygen <=> L-Tyrosine + 4a-Hydroxytetrahydrobiopterin (R07211, EC 1.14.16.1). Catalysed by phenylalanine-4-hydroxylase: pah.
  4a-Hydroxytetrahydrobiopterin <=> Dihydrobiopterin. 4a-Hydroxytetrahydrobiopterin <=> Dihydrobiopterin + H2O (R04734, EC 4.2.1.96). Catalysed by 4a-hydroxytetrahydrobiopterin dehydratase: pcbd1 (140714274), 140739282.
  Tetrahydrobiopterin <=> 4a-Hydroxytetrahydrobiopterin. L-Tyrosine + Tetrahydrobiopterin + Oxygen <=> 3,4-Dihydroxy-L-phenylalanine + 4a-Hydroxytetrahydrobiopterin (R07212, EC 1.14.16.2). Catalysed by tyrosine 3-monooxygenase: th, th2.
  Tetrahydrobiopterin <=> 6-(1'-Hydroxy-2'-oxopropyl)-tetrahydropterin. Tetrahydrobiopterin + NADP+ <=> 6-(1'-Hydroxy-2'-oxopropyl)-tetrahydropterin + NADPH + H+ (R11764, EC 1.1.1.21). Catalysed by aldehyde reductase: 140734664.
  6-(1'-Hydroxy-2'-oxopropyl)-tetrahydropterin <=> 6-Pyruvoyltetrahydropterin. 6-(1'-Hydroxy-2'-oxopropyl)-tetrahydropterin + NADP+ <=> 6-Pyruvoyltetrahydropterin + NADPH + H+ (R11763, EC 1.1.1.153). Catalysed by sepiapterin reductase: 140726117.
  Tetrahydrobiopterin <=> 7,8-Dihydrobiopterin. Tetrahydrobiopterin + NADP+ <=> 7,8-Dihydrobiopterin + NADPH + H+ (R11765, EC 1.5.1.3). Catalysed by dihydrofolate reductase: 140735018, dhfr.
  N-Acetylneuraminate <=> N-Acetyl-D-mannosamine. N-Acetylneuraminate <=> N-Acetyl-D-mannosamine + Pyruvate (R01811, EC 4.1.3.3). Catalysed by N-acetylneuraminate lyase: npl (140737107).
  Tyramine <=> 4-Hydroxyphenylacetaldehyde. Tyramine + H2O + Oxygen <=> 4-Hydroxyphenylacetaldehyde + Ammonia + Hydrogen peroxide (R02382, EC 1.4.3.21, 1.4.3.4). Catalysed by monoamine oxidase: maoa, 140734072; primary-amine oxidase: 140741370.
  Very-long-chain acyl-CoA <=> Very-long-chain trans-2,3-dehydroacyl-CoA. Very-long-chain acyl-CoA + NADP+ <=> Very-long-chain trans-2,3-dehydroacyl-CoA + NADPH + H+ (R10828, EC 1.3.1.93). Catalysed by very-long-chain enoyl-CoA reductase: 140736788, tecrb (140740205).
  1,3-Diaminopropane <=> 3-Aminopropanal. 1,3-Diaminopropane + Oxygen + H2O <=> 3-Aminopropanal + Ammonia + Hydrogen peroxide (R03139, EC 1.4.3.21). Catalysed by primary-amine oxidase: 140741370.
  Sphinganine 1-phosphate <=> Ethanolamine phosphate. Sphinganine 1-phosphate <=> Ethanolamine phosphate + Hexadecanal (R02464, EC 4.1.2.27). Catalysed by sphinganine-1-phosphate aldolase: sgpl1.
  Ethanolamine phosphate <=> Acetaldehyde. Ethanolamine phosphate + H2O <=> Acetaldehyde + Ammonia + Orthophosphate (R00748, EC 4.2.3.2). Catalysed by ethanolamine-phosphate phospho-lyase: 140738028.
  Sphinganine <=> Dihydroceramide. Dihydroceramide + H2O <=> Fatty acid + Sphinganine (R06518, EC 3.5.1.23). Catalysed by dihydroceramidase: acer3 (140727057); acid ceramidase: asah1b; neutral ceramidase: asah2.
  Sphinganine <=> Sphinganine 1-phosphate. Sphinganine 1-phosphate + H2O <=> Sphinganine + Orthophosphate (R06520, EC 3.1.3.4). Catalysed by phospholipid phosphatase: plpp3, plpp1a, 140739782; sphingosine-1-phosphate phosphatase 1: sgpp1b (140724837); sphingosine-1-phosphate phosphotase 2: 140718378, sgpp2 (140725464).
  Phytosphingosine <=> Phytoceramide. Phytoceramide + H2O <=> Fatty acid + Phytosphingosine (R06528, EC 3.5.1.23). Catalysed by acid ceramidase: asah1b; neutral ceramidase: asah2.
  N-Acylsphingosine <=> Ceramide 1-phosphate. ATP + N-Acylsphingosine <=> ADP + Ceramide 1-phosphate (R01495, EC 2.7.1.138). Catalysed by ceramide kinase: cerk (140738691).
  N-Acylsphingosine <=> Sphingosine. Acyl-CoA + Sphingosine <=> CoA + N-Acylsphingosine (R01496, EC 2.3.1.297, 2.3.1.299). Catalysed by sphingoid base N-stearoyltransferase: cers1; very-long-chain ceramide synthase: cers3a, cers4a.
  Sphingosine <=> Psychosine. UDP-alpha-D-galactose + Sphingosine <=> UDP + Psychosine (R01928, EC 2.4.1.47). Catalysed by ceramide galactosyltransferase: 140714389, ugt8.
  Sphingosine <=> Sphingosine 1-phosphate. Sphingosine 1-phosphate + H2O <=> Sphingosine + Orthophosphate (R06521, EC 3.1.3.4). Catalysed by phospholipid phosphatase: plpp3, plpp1a, 140739782; sphingosine-1-phosphate phosphatase 1: sgpp1b; sphingosine-1-phosphate phosphotase 2: 140718378, sgpp2.
  Sphingosine <=> Psychosine. Psychosine + H2O <=> D-Galactose + Sphingosine (R13179, EC 3.2.1.46). Catalysed by galactosylceramidase: galcb (140724719).
  N-Acylsphingosine <=> Glucosylceramide. Glucosylceramide + H2O <=> D-Glucose + N-Acylsphingosine (R01498, EC 3.2.1.45). Catalysed by glucosylceramidase: gba1 (140735718); non-lysosomal glucosylceramidase: gba2 (140737719).
  N-Acylsphingosine <=> Sphingomyelin. Sphingomyelin + H2O <=> N-Acylsphingosine + Choline phosphate (R02541, EC 3.1.4.12). Catalysed by sphingomyelin phosphodiesterase: smpd1 (140727133); sphingomyelin phosphodiesterase 2: 140731964; sphingomyelin phosphodiesterase 3: smpd5 (140732442), smpd3 (140740527); sphingomyelin phosphodiesterase 4: smpd4 (140732908); ectonucleotide pyrophosphatase/phosphodiesterase family member 7: 140714644.
  N-Acylsphingosine <=> Galactosylceramide. Galactosylceramide + H2O <=> D-Galactose + N-Acylsphingosine (R03617, EC 3.2.1.46). Catalysed by galactosylceramidase: galcb.
  Galactosylceramide <=> GM4. Galactosylceramide + N-Acetylneuraminate <=> GM4 + H2O (R04018, EC 3.2.1.18). Catalysed by sialidase-1: neu1 (140720139); sialidase-2/3/4: 140738334.
  Galactosylceramide <=> Sulfatide. Sulfatide + H2O <=> Galactosylceramide + Sulfate (R04856, EC 3.1.6.8). Catalysed by arylsulfatase A: arsa (140738893).
  N-Acylsphingosine <=> Ceramide 1-phosphate. Ceramide 1-phosphate + H2O <=> N-Acylsphingosine + Orthophosphate (R06522, EC 3.1.3.4). Catalysed by phospholipid phosphatase: plpp3, plpp1a, 140739782; sphingosine-1-phosphate phosphatase 1: sgpp1b; sphingosine-1-phosphate phosphotase 2: 140718378, sgpp2.
  N-Acylsphingosine <=> Sphingomyelin. N-Acylsphingosine + Phosphatidylcholine <=> Sphingomyelin + 1,2-Diacyl-sn-glycerol (R08969, EC 2.7.8.27). Catalysed by sphingomyelin synthase / ceramide phosphoethanolamine synthase / phosphatidylethanolamine phospholipase C: sgms1b (140715314), sgms2a (140726304).
  S-(Hydroxymethyl)glutathione <=> S-Formylglutathione. S-(Hydroxymethyl)glutathione + NAD+ <=> S-Formylglutathione + NADH + H+ (R06983, EC 1.1.1.284). Catalysed by S-(hydroxymethyl)glutathione dehydrogenase / alcohol dehydrogenase: 140726267.
